One subsystem of GCA_042849935.1 (dienerlab/2026_strain_course), a genome-scale metabolic model of an organism or community that the file does not name: 7 reactions and 10 genes.

reaction | equation | compartment | EC | gene rule | PMID
lysine racemase | L-Lysine ⇌ D-Lysine | cytosol | 5.1.1.10, 5.1.1.5 | BAABZL010000001_1_4601 | -
glutamine racemase | L-Glutamine ⇌ D-Glutamine | cytosol | 5.1.1.10, 5.1.1.1 | BAABZL010000001_1_2180 or BAABZL010000001_1_2343 or BAABZL010000001_1_3179 or BAABZL010000001_1_4588 or BAABZL010000001_1_4601 or BAABZL010000001_1_5362 or BAABZL010000001_1_5822 | -
serine racemase | L-Serine ⇌ D-Serine | cytosol | 5.1.1.10, 5.1.1.1 | BAABZL010000001_1_2180 or BAABZL010000001_1_2343 or BAABZL010000001_1_3179 or BAABZL010000001_1_4588 or BAABZL010000001_1_4601 or BAABZL010000001_1_5362 or BAABZL010000001_1_5822 | -
ornithine racemase | Ornithine ⇌ D-Ornithine | cytosol | 5.1.1.10, 5.1.1.1 | BAABZL010000001_1_2180 or BAABZL010000001_1_2343 or BAABZL010000001_1_3179 or BAABZL010000001_1_4588 or BAABZL010000001_1_4601 or BAABZL010000001_1_5362 or BAABZL010000001_1_5822 | -
2-Amino-3-mercaptopropionic acid racemase | L-Cysteine ⇌ D-Cysteine | cytosol | 5.1.1.10, 5.1.1.1 | BAABZL010000001_1_2180 or BAABZL010000001_1_2343 or BAABZL010000001_1_3179 or BAABZL010000001_1_4588 or BAABZL010000001_1_4601 or BAABZL010000001_1_5362 or BAABZL010000001_1_5822 | -
L-2-Aminoadipate:2-oxoglutarate aminotransferase | 2-Oxoglutarate + L-2-Aminoadipate ⇌ L-Glutamate + 2-Oxoadipate | cytosol | 2.6.1.39 | BAABZL010000001_1_2211 or BAABZL010000001_1_2212 or BAABZL010000001_1_4995 | -
amino-acid racemase | L-Amino acid ⇌ D-Amino acid | cytosol | 5.1.1.10, 5.1.1.1 | BAABZL010000001_1_2180 or BAABZL010000001_1_2343 or BAABZL010000001_1_3179 or BAABZL010000001_1_4588 or BAABZL010000001_1_4601 or BAABZL010000001_1_5362 or BAABZL010000001_1_5822 | -

Subsystem: L-lysine degradation V